A KEGG organism pathway
Organism: Wolbachia endosymbiont of Culex quinquefasciatus Pel (Prokaryotes > Bacteria > Alphaproteobacteria > Wolbachia)
The steps and any description are KEGG's general ones. This genome's genes are matched to them by orthology.

Reaction sequence 1 (genes listed for only part of it)
1) Tetrahydrofolate <=> 5,10-Methylenetetrahydrofolate. 5,10-Methylenetetrahydrofolate + Glycine + H2O <=> Tetrahydrofolate + L-Serine (R00945, EC 2.1.2.1). Catalysed by glycine hydroxymethyltransferase: glyA (WP0836).
2) 5,10-Methylenetetrahydrofolate <=> 5,10-Methenyltetrahydrofolate. 5,10-Methylenetetrahydrofolate + NADP+ <=> 5,10-Methenyltetrahydrofolate + NADPH (R01220, EC 1.5.1.5). Catalysed by methylenetetrahydrofolate dehydrogenase (NADP+) / methenyltetrahydrofolate cyclohydrolase: folD (WP0744).
3) 5,10-Methenyltetrahydrofolate <=> 10-Formyltetrahydrofolate. 5,10-Methenyltetrahydrofolate + H2O <=> 10-Formyltetrahydrofolate + H+ (R01655, EC 3.5.4.9). Catalysed by methylenetetrahydrofolate dehydrogenase (NADP+) / methenyltetrahydrofolate cyclohydrolase: folD.
4) 10-Formyltetrahydrofolate <=> Tetrahydrofolate. Reaction R00943. No gene is listed for this step.

Further reactions
Dihydrofolate <=> Tetrahydrofolate. Tetrahydrofolate + NAD+ <=> Dihydrofolate + NADH + H+ (R00936, EC 1.5.1.3). Catalysed by dihydrofolate reductase: folA (WP0694).
Dihydrofolate <=> Tetrahydrofolate. Tetrahydrofolate + NADP+ <=> Dihydrofolate + NADPH + H+ (R00939, EC 1.5.1.3). Catalysed by dihydrofolate reductase: folA.
5,10-Methylenetetrahydrofolate <=> Tetrahydrofolate. 5,10-Methylenetetrahydrofolate + dUMP + NADPH + H+ <=> Tetrahydrofolate + dTMP + NADP+ (R06613, EC 2.1.1.148). Catalysed by thymidylate synthase (FAD): thyX (WP0761).
5,10-Methenyltetrahydrofolate => Tetrahydrofolate. 5'-Phosphoribosylglycinamide + 5,10-Methenyltetrahydrofolate + H2O <=> 5'-Phosphoribosyl-N-formylglycinamide + Tetrahydrofolate (R04326, EC 2.1.2.2). Catalysed by phosphoribosylglycinamide formyltransferase 1: WP0503.
10-Formyltetrahydrofolate => Tetrahydrofolate. L-Methionyl-tRNA + 10-Formyltetrahydrofolate <=> Tetrahydrofolate + N-Formylmethionyl-tRNA (R03940, EC 2.1.2.9). Catalysed by methionyl-tRNA formyltransferase: fmt (WP0661).
10-Formyltetrahydrofolate <=> Tetrahydrofolate. 10-Formyltetrahydrofolate + 5'-Phosphoribosylglycinamide <=> Tetrahydrofolate + 5'-Phosphoribosyl-N-formylglycinamide (R04325, EC 2.1.2.2). Catalysed by phosphoribosylglycinamide formyltransferase 1: WP0503.
10-Formyltetrahydrofolate <=> Tetrahydrofolate. 10-Formyltetrahydrofolate + 1-(5'-Phosphoribosyl)-5-amino-4-imidazolecarboxamide <=> Tetrahydrofolate + 1-(5'-Phosphoribosyl)-5-formamido-4-imidazolecarboxamide (R04560, EC 2.1.2.3). Catalysed by phosphoribosylaminoimidazolecarboxamide formyltransferase / IMP cyclohydrolase: purH (WP0542).
Folate => Tetrahydrofolate. Tetrahydrofolate + 2 NAD+ <=> Folate + 2 NADH + 2 H+ (R00937, EC 1.5.1.3). Catalysed by dihydrofolate reductase: folA.
Folate => Tetrahydrofolate. Tetrahydrofolate + 2 NADP+ <=> Folate + 2 NADPH + 2 H+ (R00940, EC 1.5.1.3). Catalysed by dihydrofolate reductase: folA.
Folate <=> Dihydrofolate. Dihydrofolate + NAD+ <=> Folate + NADH + H+ (R02235, EC 1.5.1.3). Catalysed by dihydrofolate reductase: folA.
Folate <=> Dihydrofolate. Dihydrofolate + NADP+ <=> Folate + NADPH + H+ (R02236, EC 1.5.1.3). Catalysed by dihydrofolate reductase: folA.

Name of this pathway: One carbon pool by folate - Wolbachia endosymbiont of Culex quinquefasciatus Pel
KEGG pathway wpi00670
Class: Metabolism > Metabolism of cofactors and vitamins
